iCTH665 (maranasgroup/iCTH669): genome-scale metabolic model of an organism or community that the file does not name
File iCTH665_05_10_22.sbml in the GitHub repository maranasgroup/iCTH669.
This genome-scale model of Clostridium thermocellum is built upon the genome-scale model iCBI665 presented in:
Title: Development of a Genome-Scale Metabolic Model of Clostridium thermocellum and Its Applications for Integration of Multi-Omics Datasets and Computational Strain Design
Authors: Garcia, Sergio; Thompson, R. Adam; Giannone, Richard J.; Dash, Satyakam; Maranas, Costas D.; and Trinh, Cong T.
Journal: Fronteirs in Bioengineering and Biotechnology
This new model is named iCTH664, as indicated above.
KEGG genome identifier: T01933
KEGG genome name: Hungateiclostridium thermocellum DSM 1313 (Clostridium thermocellum DSM 1313)
NCBI genome accession: NC_017304

The model has 890 reactions, 835 metabolites and 664 genes. Metabolites by compartment: cytosol 759, extracellular space 76.
The model file names no subsystems; reactions are grouped by the subsystem or pathway that their identifiers have in BiGG, VMH, KEGG or MetaCyc, so a group may be only a fragment of its pathway.

Subsystems (reactions, genes):
- Exchange and demand reactions: 79, 0
- Reactions with no subsystem: 67, 123
- Cofactor and Prosthetic Group Biosynthesis: 65, 77
- Transport: 56, 82
- Nucleotide Salvage Pathway: 56, 31
- Cell Envelope Biosynthesis: 46, 34
- Alternate Carbon Metabolism: 29, 27
- Arginine and proline metabolism: 24, 26
- Pyrimidine metabolism: 20, 10
- tRNA charging: 20, 21
- Purine and Pyrimidine Biosynthesis: 17, 18
- Glycolysis / Gluconeogenesis: 15, 22
- Histidine metabolism: 14, 15
- Tyrosine, Tryptophan, and Phenylalanine Metabolism: 13, 18
- Valine, leucine, and isoleucine metabolism: 12, 12
- Cysteine Metabolism: 11, 14
- Membrane Lipid Metabolism: 11, 7
- Methionine Metabolism: 10, 11
- Phenylalanine, tyrosine and tryptophan biosynthesis: 10, 12
- Biotin metabolism: 10, 6
- Transport, extracellular: 8, 15
- Folate biosynthesis: 8, 4
- Threonine and Lysine Metabolism: 8, 11
- Folate Metabolism: 8, 7
- ATP-driven transport: 8, 7
- Purine metabolism: 7, 8
- Fructose and mannose metabolism: 7, 7
- Valine, leucine and isoleucine biosynthesis: 7, 7
- Limonene and pinene degradation: 7, 8
- Pyruvate metabolism: 6, 6
- Amino sugar and nucleotide sugar metabolism: 6, 7
- Fatty acid biosynthesis: 6, 10
- Naphthalene degradation: 6, 4
- Citric Acid Cycle: 5, 7
- Alanine and Aspartate Metabolism: 5, 12
- Pantothenate and CoA biosynthesis: 5, 4
- One carbon pool by folate: 5, 4
- Pentose phosphate pathway: 5, 7
- Phenylalanine metabolism: 5, 4
- Nicotinate and nicotinamide metabolism: 5, 3
- Peptidoglycan biosynthesis: 5, 2
- Complex Alcohol Metabolism: 5, 2
- Glutamate metabolism: 4, 19
- NAD Metabolism: 4, 5
- Glycine and Serine Metabolism: 4, 5
- Aminosugar metabolism: 4, 9
- Glycine, serine and threonine metabolism: 4, 7
- Glycerophospholipid metabolism: 4, 3
- Butanoate metabolism: 4, 7
- Amino Acid Metabolism: 4, 6
- Lysine biosynthesis: 4, 4
- Valine, leucine and isoleucine degradation: 4, 2
- Peptidoglycan Metabolism: 4, 6
- Biosynthesis of steroids: 4, 5
- Central Metabolism: 3, 15
- Citrate cycle (TCA cycle): 3, 4
- Galactose metabolism: 3, 3
- Thiamine metabolism: 3, 3
- Propanoate metabolism: 3, 10
- Glycerolipid metabolism: 3, 2
- Terpenoid backbone biosynthesis: 3, 4
- Drug metabolism - other enzymes: 3, 3
- Anaplerotic Reactions: 2, 2
- Nucleotides: 2, 3
- Pentose and glucuronate interconversions: 2, 2
- Energy Metabolism: 2, 2
- Cysteine and methionine metabolism: 2, 2
- Tryptophan metabolism: 2, 1
- Porphyrin and chlorophyll metabolism: 2, 2
- Riboflavin metabolism: 2, 2
- Benzoate degradation: 2, 3
- Aminobenzoate degradation: 2, 5
- Vitamins and Cofactor Biosynthesis: 2, 1
- Tropane, piperidine and pyridine alkaloid biosynthesis: 2, 5
- Bisphenol degradation: 2, 4
- Cofactor biosynthesis: Thiamine (B1): 2, 4
- Lipopolysaccharide Biosynthesis / Recycling: 2, 1
- Methanogenesis: 2, 3
- Starch and sucrose metabolism: 2, 1
- Glycolysis / Gluconeogenesis;Alanine and aspartate metabolism: 1, 3
- Aminosugars metabolism: 1, 1
- UREA CYCLE: 1, 3
- Nitrite metabolism: 1, 1
- Alanine, aspartate and glutamate metabolism: 1, 1
- Nucleotide Metabolism: 1, 1
- Glyoxylate Metabolism: 1, 1
- superpathway of L-methionine biosynthesis (by sulfhydrylation): 1, 0
- Sulfur metabolism: 1, 2
- Cellulose Metabolism: 1, 1
- Methionine and cysteine metabolism: 1, 1
- N-Glycan biosynthesis: 1, 3
- Methylglyoxal Metabolism: 1, 1
- Zeatin biosynthesis: 1, 1
- Fatty acid activation: 1, 1
- Glycine, serine and threonine metabolism;Lysine biosynthesis: 1, 2
- Murein Biosynthesis: 1, 2
- Pyrimidine Biosynthesis: 1, 2
- Glyoxylate and dicarboxylate metabolism: 1, 1
- Urea cycle and metabolism of amino groups: 1, 1
- Oxidative Phosphorylation: 1, 2
- Cholesterol metabolism: 1, 1
- L-lysine biosynthesis I: 1, 1
- Urea cycle/amino group metabolism: 1, 1
- Carbohydrate Metabolism: 1, 0
- Cofactor and Prosthetic Group Biosynthesis, Pantothenate and CoA Biosynthesis: 1, 1
- Penicillin and cephalosporin biosynthesis: 1, 1
- Energy Production and Conversion: 1, 2
- Lysine degradation: 1, 1
- Sphingolipid metabolism: 1, 1
- Purine metabolism (De novo): 1, 1
- CoA Biosynthesis: 1, 1
- Tetrahydrobiopterin: 1, 1
- gallate degradation II: 1, 3
- lactose degradation II: 1, 1
- Tyrosine metabolism: 1, 1
- Cyanoamino acid metabolism: 1, 3
- Stilbene, coumarine and lignin biosynthesis: 1, 3
- Respiration: 1, 2
- Cofactor biosynthesis: Vitamin B6: 1, 1
- Vitamin B12 metabolism: 1, 1
- Phenylpropanoid biosynthesis: 1, 1
- Caprolactam degradation: 1, 4
- thiazole biosynthesis II (aerobic bacteria): 1, 1
- molybdenum cofactor biosynthesis: 1, 1
- Fatty acid synthesis: 1, 2
- Geraniol degradation: 1, 1
- ribose phosphorylation: 1, 1
- Methane metabolism: 1, 1
- Hydrogen production: 1, 8
- iron reduction and absorption: 1, 0
- Aromatic Compounds Degradation, Phenylacetyl CoA Catabolom: 1, 0
- Biosynthesis of unsaturated fatty acids: 1, 0
- Teichoic acid biosynthesis: 1, 0
- Biomass and maintenance functions: 1, 4
- sedoheptulose bisphosphate bypass: 1, 1
- Alternate Carbon and Nitrogen source, D Amino acids Metabolism: 1, 0
- Redox Metabolism: 1, 0
- Cofactor biosynthesis: Biotin biosynthesis: 1, 2
- (aminomethyl)phosphonate degradation: 1, 1
- Transport of unknown mechanism: 1, 1
- Exchange Flux: 1, 0

Biomass reaction C. therm biomass objective function for cellulose grown cultures, protein content: 0.467783 L Alanyl tRNA c + 0.145908 L Arginyl tRNA c + 0.195193 Asn tRNAAsn c + 0.26154 L Aspartyl tRNAAsp c + 0.0594773 L Cysteinyl tRNACys c + 0.311982 L Glutamyl tRNA Glu c + 0.105122 Gln tRNAGln c + 0.60835 Glycyl tRNAGly c + 0.0546745 L Histidyl tRNAHis c + 0.392866 L Isoleucyl tRNAIle c + 0.400734 L Leucyl tRNA c + 0.374779 L Lysine tRNA Lys c + 0.100388 L Methionyl tRNA c + 0.151182 L Phenylalanyl tRNAPhe c + 0.182683 L Prolyl tRNAPro c + 0.358621 L Seryl tRNASer c + 0.26109 L Threonyl tRNAThr c + 0.0250222 L Tryptophanyl tRNATrp c + 0.136086 L Tyrosyl tRNATyr c + 0.375451 L Valyl tRNAVal c + 6.409 H2O_c + 6.409 ATP_c => 6.409 AMP_c + 6.409 H plus c + 6.409 PPi_c + biomass sub-pseudometabolite, protein component + 0.467783 tRNAAla_c + 0.145908 tRNAArg_c + 0.195193 tRNAAsn_c + 0.26154 tRNAAsp_c + 0.0594773 tRNACys_c + 0.311982 tRNA Glu c + 0.105122 tRNAGln_c + 0.60835 tRNAGly_c + 0.0546745 tRNAHis_c + 0.392866 tRNAIle_c + 0.400734 tRNALeu_c + 0.374779 tRNALys_c + 0.100388 tRNAMet_c + 0.151182 tRNAPhe_c + 0.182683 tRNAPro_c + 0.358621 tRNASer_c + 0.26109 tRNAThr_c + 0.0250222 tRNATrp_c + 0.136086 tRNATyr_c + 0.375451 tRNAVal_c

Biomass reaction C. therm biomass objective function for cellulose grown cultures, neucleic acid synthesis: 0.0269389 dATP_c + 0.0160814 dCTP_c + 0.0141142 dGTP_c + 0.0277426 TTP_c + 0.0422611 CTP_c + 0.0371285 GTP_c + 0.0658497 UTP_c + 0.23861 H2O_c + 0.299626 ATP_c => 0.26339 AMP_c + 0.502 H plus c + 0.502 PPi_c + biomass sub-pseudometabolite, neucleic acid component